One subsystem of iGD1575 (diCenzo-GC/Tn-Core), a genome-scale metabolic model of an organism or community that the file does not name: 5 reactions and 4 genes.
The model file names no subsystems; reactions are grouped by the subsystem or pathway that their identifiers have in BiGG, VMH, KEGG or MetaCyc, so a group may be only a fragment of its pathway.

- 2,4-Dihydroxyhept-2-enedioate → Pyruvate + 4-Oxobutanoate in the cytosol. rxn01203 (EC 4.1.2.-), encoded by smc02778.
- H+ + L-Tyrosine → CO2 + Tyramine in the cytosol. L-Tyrosine carboxy-lyase (EC 4.1.1.25, 4.1.1.28), encoded by smb21414.
- O2 + Homogentisate → H+ + 4-Maleylacetoacetate in the cytosol. Homogentisate:oxygen 1,2-oxidoreductase (decyclizing) (EC 1.13.11.5), encoded by smc03208.
- 4-Maleylacetoacetate ⇌ Fumarylacetoacetate in the cytosol. 4-Maleylacetoacetate cis-trans-isomerase (EC 5.2.1.2), encoded by smc03206.
- H2O + Fumarylacetoacetate ⇌ H+ + Fumarate + Acetoacetate in the cytosol. 4-Fumarylacetoacetate fumarylhydrolase (EC 3.7.1.2), encoded by smc03206.

Subsystem: Tyrosine metabolism